aerobic respiration I (cytochrome c) in an organism or community that the file does not name
Subsystem of L_lactis_310 (DriesClose/Validation-PaRMMoSaHN), a genome-scale metabolic model of an organism or community that the file does not name. It holds 19 reactions and 8 genes.

1. quinone reductase (rxn05747_c0), EC 7.1.1.2, 1.6.5.3
   H+ + NADH + Menaquinone 7 -> NAD + mql7  (cytosol)
   Genes: MAHDIM_00650 or MAHDIM_02340

2. NADH:ubiquinone oxidoreductase (rxn06108_c0), EC 7.1.1.2, 1.6.5.3
   H+ + NADH + Q -> NAD + QH2  (cytosol)
   Genes: MAHDIM_02340 or MAHDIM_04855 or MAHDIM_04860

3. NADH dehydrogenase (ubiquinone-8 & 3 protons) (periplasm) (rxn08972_c0), EC 7.1.1.2, 1.6.5.3
   5 H+ [cytosol] + NADH [cytosol] + Ubiquinone-8 [cytosol] <-> NAD [cytosol] + 4 H+ [extracellular space] + Ubiquinol-8 [cytosol]
   Genes: MAHDIM_02340

4. dihydronicotinamide adenine dinucleotide-coenzyme Q reductase (rxn08975_c0), EC 7.1.1.2, 1.6.5.3
   H+ + NADH + Ubiquinone-8 -> NAD + Ubiquinol-8  (cytosol)
   Genes: MAHDIM_02340

5. Complex I dehydrogenase (rxn09523_c0), EC 7.1.1.2, 1.6.5.3
   H+ + NADH + Ubiquinone-6 -> NAD + Ubiquinol-6  (cytosol)
   Genes: MAHDIM_02340

6. NADH dehydrogenase (menaquinone-7 & 4 protons) (rxn13727_c0), EC 7.1.1.2, 1.6.5.3
   5 H+ [cytosol] + NADH [cytosol] + Menaquinone 7 [cytosol] -> NAD [cytosol] + 4 H+ [extracellular space] + mql7 [cytosol]
   Genes: MAHDIM_02340

7. NADH dehydrogenase (methylmenaquinone-7 & 4 protons) (rxn13729_c0), EC 7.1.1.2, 1.6.5.3
   5 H+ [cytosol] + NADH [cytosol] + methylmenaquinone 7 [cytosol] <-> NAD [cytosol] + 4 H+ [extracellular space] + methymenaquinol 7 [cytosol]
   Genes: MAHDIM_02340

8. fumarate reductase (rxn08527_c0), EC 1.3.5.1
   Fumarate + Menaquinol 8 -> Succinate + Menaquinone 8  (cytosol)
   Genes: (MAHDIM_02485 or MAHDIM_07070 or MAHDIM_07075) and MAHDIM_06420

9. fumarate reductase complex (i.e. FRD, involved in anaerobic respiration, repressed in aerobic respiration) (rxn09272_c0), EC 1.3.5.1
   Succinate + Ubiquinone-8 -> Fumarate + Ubiquinol-8  (cytosol)

10. fumarate reductase (rxn08528_c0), EC 1.3.5.1
   Fumarate + 2-Demethylmenaquinol 8 -> Succinate + 2-Demethylmenaquinone 8  (cytosol)
   Genes: (MAHDIM_02485 or MAHDIM_07070 or MAHDIM_07075) and MAHDIM_06420

11. Succinic dehydrogenase (rxn09417_c0), EC 1.3.5.1
   Succinate + Ubiquinone-6 -> Fumarate + Ubiquinol-6  (cytosol)

12. succinate dehydrogenase (menaquinol 7:0 proton) (rxn13706_c0), EC 1.3.5.1
   Fumarate [cytosol] + mql7 [extracellular space] <-> Succinate [cytosol] + Menaquinone 7 [extracellular space]
   Genes: (MAHDIM_02485 or MAHDIM_07070 or MAHDIM_07075) and MAHDIM_06420

13. succinate dehydrogenase (methylmenaquinol 7: 0proton) (rxn13707_c0), EC 1.3.5.1
   Fumarate [cytosol] + methymenaquinol 7 [extracellular space] -> Succinate [cytosol] + methylmenaquinone 7 [extracellular space]
   Genes: (MAHDIM_02485 or MAHDIM_07070 or MAHDIM_07075) and MAHDIM_06420

14. quinone reductase (rxn08976_c0), EC 7.1.1.2, 1.6.5.3
   H+ + NADH + 2-Demethylmenaquinone 8 -> NAD + 2-Demethylmenaquinol 8  (cytosol)
   Genes: MAHDIM_00650 or MAHDIM_02340

15. NADH dehydrogenase (demethylmenaquinone-8 & 3 protons) (periplasm) (rxn08974_c0), EC 7.1.1.2, 1.6.5.3
   NAD [cytosol] + 3 H+ [extracellular space] + 2-Demethylmenaquinol 8 [cytosol] -> 4 H+ [cytosol] + NADH [cytosol] + 2-Demethylmenaquinone 8 [cytosol]
   Genes: MAHDIM_02340

16. NADH dehydrogenase (demethylmenaquinone-8 & 2.8 protons) (rxn10124_c0), EC 7.1.1.2, 1.6.5.3
   3.8 H+ [cytosol] + NADH [cytosol] + 2-Demethylmenaquinone 8 [cytosol] -> NAD [cytosol] + 2.8 H+ [extracellular space] + 2-Demethylmenaquinol 8 [cytosol]
   Genes: MAHDIM_02340

17. NADH dehydrogenase (menaquinone-8 & 0 protons) (rxn08971_c0), EC 7.1.1.2, 1.6.5.3
   H+ + NADH + Menaquinone 8 -> NAD + Menaquinol 8  (cytosol)
   Genes: MAHDIM_02340

18. NADH dehydrogenase (menaquinone-8 & 3 protons) (periplasm) (rxn08973_c0), EC 7.1.1.2, 1.6.5.3
   NAD [cytosol] + 3 H+ [extracellular space] + Menaquinol 8 [cytosol] -> 4 H+ [cytosol] + NADH [cytosol] + Menaquinone 8 [cytosol]
   Genes: MAHDIM_02340

19. NADH dehydrogenase (menaquinone-8 & 2 protons) (rxn10123_c0), EC 7.1.1.2, 1.6.5.3
   3 H+ [cytosol] + NADH [cytosol] + Menaquinone 8 [cytosol] -> NAD [cytosol] + 2 H+ [extracellular space] + Menaquinol 8 [cytosol]
   Genes: MAHDIM_02340

Genes: MAHDIM_00650, MAHDIM_02340, MAHDIM_04855, MAHDIM_04860, MAHDIM_02485, MAHDIM_07070, MAHDIM_07075, MAHDIM_06420